Pathway: Valine, leucine and isoleucine degradation - Escherichia coli APEC O1 (APEC)
KEGG pathway ecv00280
Organism: Escherichia coli APEC O1 (APEC) (Prokaryotes > Bacteria > Enterobacteria > Escherichia)
The steps and any description are KEGG's general ones. This genome's genes are matched to them by orthology.
Class: Metabolism > Amino acid metabolism

Reactions
* L-Leucine <=> 4-Methyl-2-oxopentanoate. L-Leucine + 2-Oxoglutarate <=> 4-Methyl-2-oxopentanoate + L-Glutamate (R01090, EC 2.6.1.42). Catalysed by branched-chain amino acid aminotransferase: ilvE (APECO1_2701).
* Enzyme N6-(dihydrolipoyl)lysine => Enzyme N6-(lipoyl)lysine. Enzyme N6-(dihydrolipoyl)lysine + NAD+ <=> Enzyme N6-(lipoyl)lysine + NADH + H+ (R07618, EC 1.8.1.4). Catalysed by dihydrolipoyl dehydrogenase: lpd (APECO1_1869), APECO1_2408.
* (R)-Methylmalonyl-CoA <=> Succinyl-CoA (R00833, EC 5.4.99.2). Catalysed by methylmalonyl-CoA mutase: APECO1_3613.
* 2-Methylbut-2-enoyl-CoA => (2S,3S)-3-Hydroxy-2-methylbutanoyl-CoA. (2S,3S)-3-Hydroxy-2-methylbutanoyl-CoA <=> 2-Methylbut-2-enoyl-CoA + H2O (R04204, EC 4.2.1.17). Catalysed by 3-hydroxyacyl-CoA dehydrogenase / enoyl-CoA hydratase / 3-hydroxybutyryl-CoA epimerase: APECO1_4225; 3-hydroxyacyl-CoA dehydrogenase / enoyl-CoA hydratase / 3-hydroxybutyryl-CoA epimerase / enoyl-CoA isomerase: fadB (APECO1_2611).
* (2S,3S)-3-Hydroxy-2-methylbutanoyl-CoA <=> 2-Methylacetoacetyl-CoA. (2S,3S)-3-Hydroxy-2-methylbutanoyl-CoA + NAD+ <=> 2-Methylacetoacetyl-CoA + NADH + H+ (R04203, EC 1.1.1.35). Catalysed by 3-hydroxyacyl-CoA dehydrogenase / enoyl-CoA hydratase / 3-hydroxybutyryl-CoA epimerase: APECO1_4225; 3-hydroxyacyl-CoA dehydrogenase / enoyl-CoA hydratase / 3-hydroxybutyryl-CoA epimerase / enoyl-CoA isomerase: fadB.
* 2-Methylacetoacetyl-CoA => Propanoyl-CoA + Acetyl-CoA. Propanoyl-CoA + Acetyl-CoA <=> CoA + 2-Methylacetoacetyl-CoA (R00927, EC 2.3.1.16). Catalysed by acetyl-CoA acyltransferase: fadA (APECO1_2612), yfcY (APECO1_4224).
* Acetyl-CoA <=> Acetoacetyl-CoA. 2 Acetyl-CoA <=> CoA + Acetoacetyl-CoA (R00238, EC 2.3.1.16, 2.3.1.9). Catalysed by acetyl-CoA C-acetyltransferase: yqeF (APECO1_3662), atoB (APECO1_4335); acetyl-CoA acyltransferase: fadA, yfcY.
* 2-Methylprop-2-enoyl-CoA => (S)-3-Hydroxyisobutyryl-CoA. 2-Methylprop-2-enoyl-CoA + H2O <=> (S)-3-Hydroxyisobutyryl-CoA (R04224, EC 4.2.1.17). Catalysed by 3-hydroxyacyl-CoA dehydrogenase / enoyl-CoA hydratase / 3-hydroxybutyryl-CoA epimerase: APECO1_4225; 3-hydroxyacyl-CoA dehydrogenase / enoyl-CoA hydratase / 3-hydroxybutyryl-CoA epimerase / enoyl-CoA isomerase: fadB.
* 3-Methylcrotonyl-CoA <=> 3-Hydroxyisovaleryl-CoA. 3-Hydroxyisovaleryl-CoA <=> 3-Methylcrotonyl-CoA + H2O (R04137, EC 4.2.1.17). Catalysed by 3-hydroxyacyl-CoA dehydrogenase / enoyl-CoA hydratase / 3-hydroxybutyryl-CoA epimerase: APECO1_4225; 3-hydroxyacyl-CoA dehydrogenase / enoyl-CoA hydratase / 3-hydroxybutyryl-CoA epimerase / enoyl-CoA isomerase: fadB.
* L-Valine <=> 3-Methyl-2-oxobutanoic acid. L-Valine + 2-Oxoglutarate <=> 3-Methyl-2-oxobutanoic acid + L-Glutamate (R01214, EC 2.6.1.42). Catalysed by branched-chain amino acid aminotransferase: ilvE.
* L-Isoleucine <=> (S)-3-Methyl-2-oxopentanoic acid. L-Isoleucine + 2-Oxoglutarate <=> (S)-3-Methyl-2-oxopentanoic acid + L-Glutamate (R02199, EC 2.6.1.42). Catalysed by branched-chain amino acid aminotransferase: ilvE.
* L-3-Aminoisobutanoate <=> (S)-Methylmalonate semialdehyde. L-3-Aminoisobutanoate + 2-Oxoglutarate <=> (S)-Methylmalonate semialdehyde + L-Glutamate (R04188, EC 2.6.1.22). Catalysed by 4-aminobutyrate aminotransferase / (S)-3-amino-2-methylpropionate transaminase / 5-aminovalerate transaminase: gabT (APECO1_3858).

Compounds on the reference map, across all species
Acetyl-CoA; Thiamin diphosphate; Succinyl-CoA; Propanoyl-CoA; L-Leucine; 3-Methyl-2-oxobutanoic acid; Acetoacetate; L-Valine; 4-Methyl-2-oxopentanoate; Acetoacetyl-CoA; 2-Methyl-3-oxopropanoate; (S)-3-Hydroxy-3-methylglutaryl-CoA; L-Isoleucine; 2-Methylpropanoyl-CoA; (S)-3-Methyl-2-oxopentanoic acid; (S)-Methylmalonyl-CoA; (R)-3-Amino-2-methylpropanoate; (R)-Methylmalonyl-CoA; Methylmalonate; 3-Methylbutanoyl-CoA; 3-Methylcrotonyl-CoA; 3-Methylglutaconyl-CoA; L-3-Aminoisobutanoate; 2-Methylacetoacetyl-CoA; 2-Methylbut-2-enoyl-CoA; 2-Methylprop-2-enoyl-CoA; (2S,3S)-3-Hydroxy-2-methylbutanoyl-CoA; Branched chain fatty acid; 3-Hydroxyisovaleryl-CoA; (S)-3-Hydroxyisobutyryl-CoA; (S)-3-Hydroxyisobutyrate; (S)-Methylmalonate semialdehyde; Enzyme N6-(lipoyl)lysine; Enzyme N6-(dihydrolipoyl)lysine; 3-Methyl-1-hydroxybutyl-ThPP; [Dihydrolipoyllysine-residue (2-methylpropanoyl)transferase] S-(3-methylbutanoyl)dihydrolipoyllysine; 2-Methyl-1-hydroxypropyl-ThPP; [Dihydrolipoyllysine-residue (2-methylpropanoyl)transferase] S-(2-methylpropanoyl)dihydrolipoyllysine; 2-Methyl-1-hydroxybutyl-ThPP; [Dihydrolipoyllysine-residue (2-methylpropanoyl)transferase] S-(2-methylbutanoyl)dihydrolipoyllysine; (S)-2-Methylbutanoyl-CoA; 3-Hydroxyisovalerate

Related pathways
* Citrate cycle (TCA cycle); Pyrimidine metabolism; Valine, leucine and isoleucine biosynthesis; Propanoate metabolism; Terpenoid backbone biosynthesis
